# Chloroalkane and chloroalkene degradation - Neisseria meningitidis M04-240196 (serogroup B)
KEGG pathway nmq00625
Organism: Neisseria meningitidis M04-240196 (serogroup B) (Prokaryotes > Bacteria > Betaproteobacteria > Neisseria)
Genes are placed on KEGG's reference pathway by orthology. The organism may not use every step.
Class: Metabolism > Xenobiotics biodegradation and metabolism

[Reactions]
* trans-3-Chloro-2-propene-1-ol => trans-3-Chloroallyl aldehyde. trans-3-Chloro-2-propene-1-ol + NAD+ <=> trans-3-Chloroallyl aldehyde + NADH + H+ (R05233, EC 1.1.1.1). Catalysed by S-(hydroxymethyl)glutathione dehydrogenase / alcohol dehydrogenase: adhC (NMBM04240196_0898); alcohol dehydrogenase, propanol-preferring: NMBM04240196_1619.
* cis-3-Chloro-2-propene-1-ol => cis-3-Chloroallyl aldehyde. cis-3-Chloro-2-propene-1-ol + NAD+ <=> cis-3-Chloroallyl aldehyde + NADH + H+ (R05234, EC 1.1.1.1). Catalysed by S-(hydroxymethyl)glutathione dehydrogenase / alcohol dehydrogenase: adhC; alcohol dehydrogenase, propanol-preferring: NMBM04240196_1619.
